Inositol phosphate metabolism in Saccharomyces cerevisiae S288C (part 2 of 2)
Subsystem of Model Exported from COBRA Toolbox (hongzhonglu/yeast_GEM_multi_omics_analysis), a genome-scale metabolic model of Saccharomyces cerevisiae S288C. It holds 142 reactions and 14 genes.

76. PI 3-P phosphatase (1-18:0, 2-16:1), cell envelope
   H2O + 1-phosphatidyl-1D-myo-inositol 3-phosphate (1-18:0, 2-16:1) → 2 H+ + 1-phosphatidyl-1D-myo-inositol (1-18:0, 2-16:1) + phosphate  (cytoplasm)
   Genes: INP52 or INP53
   Note: model.S(600,1788) curated (PR #222)

77. PI 3,5-P2 phosphatase (1-18:1, 2-16:1), cell envelope
   H2O + 1-phosphatidyl-1D-myo-inositol 3,5-bisphosphate (1-18:1, 2-16:1) → 2 H+ + phosphate + 1-phosphatidyl-1D-myo-inositol 3-phosphate (1-18:1, 2-16:1)  (cytoplasm)
   Genes: INP52 or INP53
   Note: model.S(600,1853) curated (PR #222)

78. PI 3-P phosphatase (1-18:1, 2-16:1), cell envelope
   H2O + 1-phosphatidyl-1D-myo-inositol 3-phosphate (1-18:1, 2-16:1) → 2 H+ + 1-phosphatidyl-1D-myo-inositol (1-18:1, 2-16:1) + phosphate  (cytoplasm)
   Genes: INP52 or INP53
   Note: model.S(600,1789) curated (PR #222)

79. PI 3,5-P2 phosphatase (1-16:0, 2-18:1), cell envelope
   H2O + 1-phosphatidyl-1D-myo-inositol 3,5-bisphosphate (1-16:0, 2-18:1) → 2 H+ + phosphate + 1-phosphatidyl-1D-myo-inositol 3-phosphate (1-16:0, 2-18:1)  (cytoplasm)
   Genes: INP52 or INP53
   Note: model.S(600,1854) curated (PR #222)

80. PI 3-P phosphatase (1-16:0, 2-18:1), cell envelope
   H2O + 1-phosphatidyl-1D-myo-inositol 3-phosphate (1-16:0, 2-18:1) → 2 H+ + 1-phosphatidyl-1D-myo-inositol (1-16:0, 2-18:1) + phosphate  (cytoplasm)
   Genes: INP52 or INP53
   Note: model.S(600,1790) curated (PR #222)

81. PI 3,5-P2 phosphatase (1-16:1, 2-18:1), cell envelope
   H2O + 1-phosphatidyl-1D-myo-inositol 3,5-bisphosphate (1-16:1, 2-18:1) → 2 H+ + phosphate + 1-phosphatidyl-1D-myo-inositol 3-phosphate (1-16:1, 2-18:1)  (cytoplasm)
   Genes: INP52 or INP53
   Note: model.S(600,1855) curated (PR #222)

82. PI 3-P phosphatase (1-16:1, 2-18:1), cell envelope
   H2O + 1-phosphatidyl-1D-myo-inositol 3-phosphate (1-16:1, 2-18:1) → 2 H+ + 1-phosphatidyl-1D-myo-inositol (1-16:1, 2-18:1) + phosphate  (cytoplasm)
   Genes: INP52 or INP53
   Note: model.S(600,1791) curated (PR #222)

83. PI 3,5-P2 phosphatase (1-18:0, 2-18:1), cell envelope
   H2O + 1-phosphatidyl-1D-myo-inositol 3,5-bisphosphate (1-18:0, 2-18:1) → 2 H+ + phosphate + 1-phosphatidyl-1D-myo-inositol 3-phosphate (1-18:0, 2-18:1)  (cytoplasm)
   Genes: INP52 or INP53
   Note: model.S(600,1856) curated (PR #222)

84. PI 3-P phosphatase (1-18:0, 2-18:1), cell envelope
   H2O + 1-phosphatidyl-1D-myo-inositol 3-phosphate (1-18:0, 2-18:1) → 2 H+ + 1-phosphatidyl-1D-myo-inositol (1-18:0, 2-18:1) + phosphate  (cytoplasm)
   Genes: INP52 or INP53
   Note: model.S(600,1792) curated (PR #222)

85. PI 3,5-P2 phosphatase (1-18:1, 2-18:1), cell envelope
   H2O + 1-phosphatidyl-1D-myo-inositol 3,5-bisphosphate (1-18:1, 2-18:1) → 2 H+ + phosphate + 1-phosphatidyl-1D-myo-inositol 3-phosphate (1-18:1, 2-18:1)  (cytoplasm)
   Genes: INP52 or INP53
   Note: model.S(600,1857) curated (PR #222)

86. PI 3-P phosphatase (1-18:1, 2-18:1), cell envelope
   H2O + 1-phosphatidyl-1D-myo-inositol 3-phosphate (1-18:1, 2-18:1) → 2 H+ + 1-phosphatidyl-1D-myo-inositol (1-18:1, 2-18:1) + phosphate  (cytoplasm)
   Genes: INP52 or INP53
   Note: model.S(600,1793) curated (PR #222)

87. PI 3,5-P2 phosphatase (1-16:0, 2-16:1), cytoplasm
   H2O + 1-phosphatidyl-1D-myo-inositol 3,5-bisphosphate (1-16:0, 2-16:1) → 2 H+ + phosphate + 1-phosphatidyl-1D-myo-inositol 3-phosphate (1-16:0, 2-16:1)  (cytoplasm)
   Genes: INP52 or INP53
   Note: model.S(601,1858) curated (PR #222)

88. PI 3-P phosphatase (1-16:0, 2-16:1), cytoplasm
   H2O + 1-phosphatidyl-1D-myo-inositol 3-phosphate (1-16:0, 2-16:1) → 2 H+ + phosphate + 1-phosphatidyl-1D-myo-inositol (1-16:0, 2-16:1)  (cytoplasm)
   Genes: YMR1 or INP52 or INP53
   Note: model.S(601,1794) curated (PR #222)

89. PI 3,5-P2 phosphatase (1-16:1, 2-16:1), cytoplasm
   H2O + 1-phosphatidyl-1D-myo-inositol 3,5-bisphosphate (1-16:1, 2-16:1) → 2 H+ + phosphate + 1-phosphatidyl-1D-myo-inositol 3-phosphate (1-16:1, 2-16:1)  (cytoplasm)
   Genes: INP52 or INP53
   Note: model.S(601,1859) curated (PR #222)

90. PI 3-P phosphatase (1-16:1, 2-16:1), cytoplasm
   H2O + 1-phosphatidyl-1D-myo-inositol 3-phosphate (1-16:1, 2-16:1) → 2 H+ + phosphate + 1-phosphatidyl-1D-myo-inositol (1-16:1, 2-16:1)  (cytoplasm)
   Genes: YMR1 or INP52 or INP53
   Note: model.S(601,1795) curated (PR #222)

91. PI 3,5-P2 phosphatase (1-18:0, 2-16:1), cytoplasm
   H2O + 1-phosphatidyl-1D-myo-inositol 3,5-bisphosphate (1-18:0, 2-16:1) → 2 H+ + phosphate + 1-phosphatidyl-1D-myo-inositol 3-phosphate (1-18:0, 2-16:1)  (cytoplasm)
   Genes: INP52 or INP53
   Note: model.S(601,1860) curated (PR #222)

92. PI 3-P phosphatase (1-18:0, 2-16:1), cytoplasm
   H2O + 1-phosphatidyl-1D-myo-inositol 3-phosphate (1-18:0, 2-16:1) → 2 H+ + phosphate + 1-phosphatidyl-1D-myo-inositol (1-18:0, 2-16:1)  (cytoplasm)
   Genes: YMR1 or INP52 or INP53
   Note: model.S(601,1796) curated (PR #222)

93. PI 3,5-P2 phosphatase (1-18:1, 2-16:1), cytoplasm
   H2O + 1-phosphatidyl-1D-myo-inositol 3,5-bisphosphate (1-18:1, 2-16:1) → 2 H+ + phosphate + 1-phosphatidyl-1D-myo-inositol 3-phosphate (1-18:1, 2-16:1)  (cytoplasm)
   Genes: INP52 or INP53
   Note: model.S(601,1861) curated (PR #222)

94. PI 3-P phosphatase (1-18:1, 2-16:1), cytoplasm
   H2O + 1-phosphatidyl-1D-myo-inositol 3-phosphate (1-18:1, 2-16:1) → 2 H+ + phosphate + 1-phosphatidyl-1D-myo-inositol (1-18:1, 2-16:1)  (cytoplasm)
   Genes: YMR1 or INP52 or INP53
   Note: model.S(601,1797) curated (PR #222)

95. PI 3,5-P2 phosphatase (1-16:0, 2-18:1), cytoplasm
   H2O + 1-phosphatidyl-1D-myo-inositol 3,5-bisphosphate (1-16:0, 2-18:1) → 2 H+ + phosphate + 1-phosphatidyl-1D-myo-inositol 3-phosphate (1-16:0, 2-18:1)  (cytoplasm)
   Genes: INP52 or INP53
   Note: model.S(601,1862) curated (PR #222)

96. PI 3-P phosphatase (1-16:0, 2-18:1), cytoplasm
   H2O + 1-phosphatidyl-1D-myo-inositol 3-phosphate (1-16:0, 2-18:1) → 2 H+ + phosphate + 1-phosphatidyl-1D-myo-inositol (1-16:0, 2-18:1)  (cytoplasm)
   Genes: YMR1 or INP52 or INP53
   Note: model.S(601,1798) curated (PR #222)

97. PI 3,5-P2 phosphatase (1-16:1, 2-18:1), cytoplasm
   H2O + 1-phosphatidyl-1D-myo-inositol 3,5-bisphosphate (1-16:1, 2-18:1) → 2 H+ + phosphate + 1-phosphatidyl-1D-myo-inositol 3-phosphate (1-16:1, 2-18:1)  (cytoplasm)
   Genes: INP52 or INP53
   Note: model.S(601,1863) curated (PR #222)

98. PI 3-P phosphatase (1-16:1, 2-18:1), cytoplasm
   H2O + 1-phosphatidyl-1D-myo-inositol 3-phosphate (1-16:1, 2-18:1) → 2 H+ + phosphate + 1-phosphatidyl-1D-myo-inositol (1-16:1, 2-18:1)  (cytoplasm)
   Genes: YMR1 or INP52 or INP53
   Note: model.S(601,1799) curated (PR #222)

99. PI 3,5-P2 phosphatase (1-18:0, 2-18:1), cytoplasm
   H2O + 1-phosphatidyl-1D-myo-inositol 3,5-bisphosphate (1-18:0, 2-18:1) → 2 H+ + phosphate + 1-phosphatidyl-1D-myo-inositol 3-phosphate (1-18:0, 2-18:1)  (cytoplasm)
   Genes: INP52 or INP53
   Note: model.S(601,1864) curated (PR #222)

100. PI 3-P phosphatase (1-18:0, 2-18:1), cytoplasm
   H2O + 1-phosphatidyl-1D-myo-inositol 3-phosphate (1-18:0, 2-18:1) → 2 H+ + phosphate + 1-phosphatidyl-1D-myo-inositol (1-18:0, 2-18:1)  (cytoplasm)
   Genes: YMR1 or INP52 or INP53
   Note: model.S(601,1800) curated (PR #222)

101. PI 3,5-P2 phosphatase (1-18:1, 2-18:1), cytoplasm
   H2O + 1-phosphatidyl-1D-myo-inositol 3,5-bisphosphate (1-18:1, 2-18:1) → 2 H+ + phosphate + 1-phosphatidyl-1D-myo-inositol 3-phosphate (1-18:1, 2-18:1)  (cytoplasm)
   Genes: INP52 or INP53
   Note: model.S(601,1865) curated (PR #222)

102. PI 3-P phosphatase (1-18:1, 2-18:1), cytoplasm
   H2O + 1-phosphatidyl-1D-myo-inositol 3-phosphate (1-18:1, 2-18:1) → 2 H+ + phosphate + 1-phosphatidyl-1D-myo-inositol (1-18:1, 2-18:1)  (cytoplasm)
   Genes: YMR1 or INP52 or INP53
   Note: model.S(601,1801) curated (PR #222)

103. PI 4,5-P2 phosphatase (1-16:0, 2-16:1), cytoplasm
   H2O + 1-phosphatidyl-1D-myo-inositol 4,5-bisphosphate (1-16:0, 2-16:1) → 2 H+ + phosphate + 1-phosphatidyl-1D-myo-inositol 4-phosphate (1-16:0, 2-16:1)  (cytoplasm)
   Genes: INP51 or INP52 or INP53
   Note: model.S(601,1874) curated (PR #222)

104. PI 4-P phosphatase (1-16:0, 2-16:1), cytoplasm
   H2O + 1-phosphatidyl-1D-myo-inositol 4-phosphate (1-16:0, 2-16:1) → 2 H+ + phosphate + 1-phosphatidyl-1D-myo-inositol (1-16:0, 2-16:1)  (cytoplasm)
   Genes: INP52 or INP53
   Note: model.S(601,1826) curated (PR #222)

105. PI 4,5-P2 phosphatase (1-16:1, 2-16:1), cytoplasm
   H2O + 1-phosphatidyl-1D-myo-inositol 4,5-bisphosphate (1-16:1, 2-16:1) → 2 H+ + phosphate + 1-phosphatidyl-1D-myo-inositol 4-phosphate (1-16:1, 2-16:1)  (cytoplasm)
   Genes: INP51 or INP52 or INP53
   Note: model.S(601,1875) curated (PR #222)

106. PI 4-P phosphatase (1-16:1, 2-16:1), cytoplasm
   H2O + 1-phosphatidyl-1D-myo-inositol 4-phosphate (1-16:1, 2-16:1) → 2 H+ + phosphate + 1-phosphatidyl-1D-myo-inositol (1-16:1, 2-16:1)  (cytoplasm)
   Genes: INP52 or INP53
   Note: model.S(601,1827) curated (PR #222)

107. PI 4,5-P2 phosphatase (1-18:0, 2-16:1), cytoplasm
   H2O + 1-phosphatidyl-1D-myo-inositol 4,5-bisphosphate (1-18:0, 2-16:1) → 2 H+ + phosphate + 1-phosphatidyl-1D-myo-inositol 4-phosphate (1-18:0, 2-16:1)  (cytoplasm)
   Genes: INP51 or INP52 or INP53
   Note: model.S(601,1876) curated (PR #222)

108. PI 4-P phosphatase (1-18:0, 2-16:1), cytoplasm
   H2O + 1-phosphatidyl-1D-myo-inositol 4-phosphate (1-18:0, 2-16:1) → 2 H+ + phosphate + 1-phosphatidyl-1D-myo-inositol (1-18:0, 2-16:1)  (cytoplasm)
   Genes: INP52 or INP53
   Note: model.S(601,1828) curated (PR #222)

109. PI 4,5-P2 phosphatase (1-18:1, 2-16:1), cytoplasm
   H2O + 1-phosphatidyl-1D-myo-inositol 4,5-bisphosphate (1-18:1, 2-16:1) → 2 H+ + phosphate + 1-phosphatidyl-1D-myo-inositol 4-phosphate (1-18:1, 2-16:1)  (cytoplasm)
   Genes: INP51 or INP52 or INP53
   Note: model.S(601,1877) curated (PR #222)

110. PI 4-P phosphatase (1-18:1, 2-16:1), cytoplasm
   H2O + 1-phosphatidyl-1D-myo-inositol 4-phosphate (1-18:1, 2-16:1) → 2 H+ + phosphate + 1-phosphatidyl-1D-myo-inositol (1-18:1, 2-16:1)  (cytoplasm)
   Genes: INP52 or INP53
   Note: model.S(601,1829) curated (PR #222)

111. PI 4,5-P2 phosphatase (1-16:0, 2-18:1), cytoplasm
   H2O + 1-phosphatidyl-1D-myo-inositol 4,5-bisphosphate (1-16:0, 2-18:1) → 2 H+ + phosphate + 1-phosphatidyl-1D-myo-inositol 4-phosphate (1-16:0, 2-18:1)  (cytoplasm)
   Genes: INP51 or INP52 or INP53
   Note: model.S(601,1878) curated (PR #222)

112. PI 4-P phosphatase (1-16:0, 2-18:1), cytoplasm
   H2O + 1-phosphatidyl-1D-myo-inositol 4-phosphate (1-16:0, 2-18:1) → 2 H+ + phosphate + 1-phosphatidyl-1D-myo-inositol (1-16:0, 2-18:1)  (cytoplasm)
   Genes: INP52 or INP53
   Note: model.S(601,1830) curated (PR #222)

113. PI 4,5-P2 phosphatase (1-16:1, 2-18:1), cytoplasm
   H2O + 1-phosphatidyl-1D-myo-inositol 4,5-bisphosphate (1-16:1, 2-18:1) → 2 H+ + phosphate + 1-phosphatidyl-1D-myo-inositol 4-phosphate (1-16:1, 2-18:1)  (cytoplasm)
   Genes: INP51 or INP52 or INP53
   Note: model.S(601,1879) curated (PR #222)

114. PI 4-P phosphatase (1-16:1, 2-18:1), cytoplasm
   H2O + 1-phosphatidyl-1D-myo-inositol 4-phosphate (1-16:1, 2-18:1) → 2 H+ + phosphate + 1-phosphatidyl-1D-myo-inositol (1-16:1, 2-18:1)  (cytoplasm)
   Genes: INP52 or INP53
   Note: model.S(601,1831) curated (PR #222)

115. PI 4,5-P2 phosphatase (1-18:0, 2-18:1), cytoplasm
   H2O + 1-phosphatidyl-1D-myo-inositol 4,5-bisphosphate (1-18:0, 2-18:1) → 2 H+ + phosphate + 1-phosphatidyl-1D-myo-inositol 4-phosphate (1-18:0, 2-18:1)  (cytoplasm)
   Genes: INP51 or INP52 or INP53
   Note: model.S(601,1880) curated (PR #222)

116. PI 4-P phosphatase (1-18:0, 2-18:1), cytoplasm
   H2O + 1-phosphatidyl-1D-myo-inositol 4-phosphate (1-18:0, 2-18:1) → 2 H+ + phosphate + 1-phosphatidyl-1D-myo-inositol (1-18:0, 2-18:1)  (cytoplasm)
   Genes: INP52 or INP53
   Note: model.S(601,1832) curated (PR #222)

117. PI 4,5-P2 phosphatase (1-18:1, 2-18:1), cytoplasm
   H2O + 1-phosphatidyl-1D-myo-inositol 4,5-bisphosphate (1-18:1, 2-18:1) → 2 H+ + phosphate + 1-phosphatidyl-1D-myo-inositol 4-phosphate (1-18:1, 2-18:1)  (cytoplasm)
   Genes: INP51 or INP52 or INP53
   Note: model.S(601,1881) curated (PR #222)

118. PI 4-P phosphatase (1-18:1, 2-18:1), cytoplasm
   H2O + 1-phosphatidyl-1D-myo-inositol 4-phosphate (1-18:1, 2-18:1) → 2 H+ + phosphate + 1-phosphatidyl-1D-myo-inositol (1-18:1, 2-18:1)  (cytoplasm)
   Genes: INP52 or INP53
   Note: model.S(601,1833) curated (PR #222)

119. PI 4-P 5-kinase (1-16:0, 2-16:1), cell envelope
   H+ + ATP + 1-phosphatidyl-1D-myo-inositol 4-phosphate (1-16:0, 2-16:1) → ADP + 1-phosphatidyl-1D-myo-inositol 4,5-bisphosphate (1-16:0, 2-16:1)  (cytoplasm)
   Genes: MSS4
   Note: model.S(600,1552) curated (PR #222)

120. PI 4,5-P2 phosphatase (1-16:0, 2-16:1), cell envelope
   1-phosphatidyl-1D-myo-inositol 4,5-bisphosphate (1-16:0, 2-16:1) + H2O → 2 H+ + 1-phosphatidyl-1D-myo-inositol 4-phosphate (1-16:0, 2-16:1) + phosphate  (cytoplasm)
   Genes: INP51 or INP52 or INP53
   Note: model.S(600,1866) curated (PR #222)

121. PI 4-P phosphatase (1-16:0, 2-16:1), cell envelope
   1-phosphatidyl-1D-myo-inositol 4-phosphate (1-16:0, 2-16:1) + H2O → 2 H+ + 1-phosphatidyl-1D-myo-inositol (1-16:0, 2-16:1) + phosphate  (cytoplasm)
   Genes: INP52 or INP53
   Note: model.S(600,1818) curated (PR #222)

122. PI 4-P 5-kinase (1-16:1, 2-16:1), cell envelope
   H+ + ATP + 1-phosphatidyl-1D-myo-inositol 4-phosphate (1-16:1, 2-16:1) → ADP + 1-phosphatidyl-1D-myo-inositol 4,5-bisphosphate (1-16:1, 2-16:1)  (cytoplasm)
   Genes: MSS4
   Note: model.S(600,1553) curated (PR #222)

123. PI 4,5-P2 phosphatase (1-16:1, 2-16:1), cell envelope
   1-phosphatidyl-1D-myo-inositol 4,5-bisphosphate (1-16:1, 2-16:1) + H2O → 2 H+ + 1-phosphatidyl-1D-myo-inositol 4-phosphate (1-16:1, 2-16:1) + phosphate  (cytoplasm)
   Genes: INP51 or INP52 or INP53
   Note: model.S(600,1867) curated (PR #222)

124. PI 4-P phosphatase (1-16:1, 2-16:1), cell envelope
   1-phosphatidyl-1D-myo-inositol 4-phosphate (1-16:1, 2-16:1) + H2O → 2 H+ + 1-phosphatidyl-1D-myo-inositol (1-16:1, 2-16:1) + phosphate  (cytoplasm)
   Genes: INP52 or INP53
   Note: model.S(600,1819) curated (PR #222)

125. PI 4-P 5-kinase (1-18:0, 2-16:1), cell envelope
   H+ + ATP + 1-phosphatidyl-1D-myo-inositol 4-phosphate (1-18:0, 2-16:1) → ADP + 1-phosphatidyl-1D-myo-inositol 4,5-bisphosphate (1-18:0, 2-16:1)  (cytoplasm)
   Genes: MSS4
   Note: model.S(600,1554) curated (PR #222)

126. PI 4,5-P2 phosphatase (1-18:0, 2-16:1), cell envelope
   1-phosphatidyl-1D-myo-inositol 4,5-bisphosphate (1-18:0, 2-16:1) + H2O → 2 H+ + 1-phosphatidyl-1D-myo-inositol 4-phosphate (1-18:0, 2-16:1) + phosphate  (cytoplasm)
   Genes: INP51 or INP52 or INP53
   Note: model.S(600,1868) curated (PR #222)

127. PI 4-P phosphatase (1-18:0, 2-16:1), cell envelope
   1-phosphatidyl-1D-myo-inositol 4-phosphate (1-18:0, 2-16:1) + H2O → 2 H+ + 1-phosphatidyl-1D-myo-inositol (1-18:0, 2-16:1) + phosphate  (cytoplasm)
   Genes: INP52 or INP53
   Note: model.S(600,1820) curated (PR #222)

128. PI 4-P 5-kinase (1-18:1, 2-16:1), cell envelope
   H+ + ATP + 1-phosphatidyl-1D-myo-inositol 4-phosphate (1-18:1, 2-16:1) → ADP + 1-phosphatidyl-1D-myo-inositol 4,5-bisphosphate (1-18:1, 2-16:1)  (cytoplasm)
   Genes: MSS4
   Note: model.S(600,1555) curated (PR #222)

129. PI 4,5-P2 phosphatase (1-18:1, 2-16:1), cell envelope
   1-phosphatidyl-1D-myo-inositol 4,5-bisphosphate (1-18:1, 2-16:1) + H2O → 2 H+ + 1-phosphatidyl-1D-myo-inositol 4-phosphate (1-18:1, 2-16:1) + phosphate  (cytoplasm)
   Genes: INP51 or INP52 or INP53
   Note: model.S(600,1869) curated (PR #222)

130. PI 4-P phosphatase (1-18:1, 2-16:1), cell envelope
   1-phosphatidyl-1D-myo-inositol 4-phosphate (1-18:1, 2-16:1) + H2O → 2 H+ + 1-phosphatidyl-1D-myo-inositol (1-18:1, 2-16:1) + phosphate  (cytoplasm)
   Genes: INP52 or INP53
   Note: model.S(600,1821) curated (PR #222)

131. PI 4-P 5-kinase (1-16:0, 2-18:1), cell envelope
   H+ + ATP + 1-phosphatidyl-1D-myo-inositol 4-phosphate (1-16:0, 2-18:1) → ADP + 1-phosphatidyl-1D-myo-inositol 4,5-bisphosphate (1-16:0, 2-18:1)  (cytoplasm)
   Genes: MSS4
   Note: model.S(600,1556) curated (PR #222)

132. PI 4,5-P2 phosphatase (1-16:0, 2-18:1), cell envelope
   1-phosphatidyl-1D-myo-inositol 4,5-bisphosphate (1-16:0, 2-18:1) + H2O → 2 H+ + 1-phosphatidyl-1D-myo-inositol 4-phosphate (1-16:0, 2-18:1) + phosphate  (cytoplasm)
   Genes: INP51 or INP52 or INP53
   Note: model.S(600,1870) curated (PR #222)

133. PI 4-P phosphatase (1-16:0, 2-18:1), cell envelope
   1-phosphatidyl-1D-myo-inositol 4-phosphate (1-16:0, 2-18:1) + H2O → 2 H+ + 1-phosphatidyl-1D-myo-inositol (1-16:0, 2-18:1) + phosphate  (cytoplasm)
   Genes: INP52 or INP53
   Note: model.S(600,1822) curated (PR #222)

134. PI 4-P 5-kinase (1-16:1, 2-18:1), cell envelope
   H+ + ATP + 1-phosphatidyl-1D-myo-inositol 4-phosphate (1-16:1, 2-18:1) → ADP + 1-phosphatidyl-1D-myo-inositol 4,5-bisphosphate (1-16:1, 2-18:1)  (cytoplasm)
   Genes: MSS4
   Note: model.S(600,1557) curated (PR #222)

135. PI 4,5-P2 phosphatase (1-16:1, 2-18:1), cell envelope
   1-phosphatidyl-1D-myo-inositol 4,5-bisphosphate (1-16:1, 2-18:1) + H2O → 2 H+ + 1-phosphatidyl-1D-myo-inositol 4-phosphate (1-16:1, 2-18:1) + phosphate  (cytoplasm)
   Genes: INP51 or INP52 or INP53
   Note: model.S(600,1871) curated (PR #222)

136. PI 4-P phosphatase (1-16:1, 2-18:1), cell envelope
   1-phosphatidyl-1D-myo-inositol 4-phosphate (1-16:1, 2-18:1) + H2O → 2 H+ + 1-phosphatidyl-1D-myo-inositol (1-16:1, 2-18:1) + phosphate  (cytoplasm)
   Genes: INP52 or INP53
   Note: model.S(600,1823) curated (PR #222)

137. PI 4-P 5-kinase (1-18:0, 2-18:1), cell envelope
   H+ + ATP + 1-phosphatidyl-1D-myo-inositol 4-phosphate (1-18:0, 2-18:1) → ADP + 1-phosphatidyl-1D-myo-inositol 4,5-bisphosphate (1-18:0, 2-18:1)  (cytoplasm)
   Genes: MSS4
   Note: model.S(600,1558) curated (PR #222)

138. PI 4,5-P2 phosphatase (1-18:0, 2-18:1), cell envelope
   1-phosphatidyl-1D-myo-inositol 4,5-bisphosphate (1-18:0, 2-18:1) + H2O → 2 H+ + 1-phosphatidyl-1D-myo-inositol 4-phosphate (1-18:0, 2-18:1) + phosphate  (cytoplasm)
   Genes: INP51 or INP52 or INP53
   Note: model.S(600,1872) curated (PR #222)

139. PI 4-P phosphatase (1-18:0, 2-18:1), cell envelope
   1-phosphatidyl-1D-myo-inositol 4-phosphate (1-18:0, 2-18:1) + H2O → 2 H+ + 1-phosphatidyl-1D-myo-inositol (1-18:0, 2-18:1) + phosphate  (cytoplasm)
   Genes: INP52 or INP53
   Note: model.S(600,1824) curated (PR #222)

140. PI 4-P 5-kinase (1-18:1, 2-18:1), cell envelope
   H+ + ATP + 1-phosphatidyl-1D-myo-inositol 4-phosphate (1-18:1, 2-18:1) → ADP + 1-phosphatidyl-1D-myo-inositol 4,5-bisphosphate (1-18:1, 2-18:1)  (cytoplasm)
   Genes: MSS4
   Note: model.S(600,1559) curated (PR #222)

141. PI 4,5-P2 phosphatase (1-18:1, 2-18:1), cell envelope
   1-phosphatidyl-1D-myo-inositol 4,5-bisphosphate (1-18:1, 2-18:1) + H2O → 2 H+ + 1-phosphatidyl-1D-myo-inositol 4-phosphate (1-18:1, 2-18:1) + phosphate  (cytoplasm)
   Genes: INP51 or INP52 or INP53
   Note: model.S(600,1873) curated (PR #222)

142. PI 4-P phosphatase (1-18:1, 2-18:1), cell envelope
   1-phosphatidyl-1D-myo-inositol 4-phosphate (1-18:1, 2-18:1) + H2O → 2 H+ + 1-phosphatidyl-1D-myo-inositol (1-18:1, 2-18:1) + phosphate  (cytoplasm)
   Genes: INP52 or INP53
   Note: model.S(600,1825) curated (PR #222)